Pyrimidine catabolism in Haemophilus parainfluenzae ATCC 33392
Subsystem of AGORA2 Haemophilus parainfluenzae ATCC 33392, a genome-scale metabolic model of Haemophilus parainfluenzae ATCC 33392, version 2.01. It holds 14 reactions and 17 genes.
Reactions are grouped by the subsystem they have in other AGORA2 strains.

1. ATP:2-deoxy-5-hydroxymethylcytidine-5-diphosphate phosphotransferase
   2-Deoxy-5-hydroxymethylcytidine-5-diphosphate + ATP <-> 2-Deoxy-5-hydroxymethylcytidine-5-triphosphate + ADP  (cytoplasm)
   Genes: ndk

2. Cytosine Deaminase, EC 3.5.4.1
   cytosine + H2O + H+ -> Ammonium + uracil  (cytoplasm)
   Genes: HMPREF9953_RS09045 or I6H57_RS04955 or HMPREF9953_RS03810 or dcd

3. Pyrimidine-Nucleoside Phosphorylase (Uracil), EC 2.4.2.2, 2.4.2.3
   phosphate + Uridine <-> alpha-D-Ribose 1-phosphate + uracil  (cytoplasm)
   Genes: udp or HMPREF9953_RS07490

4. dCTP aminohydrolase (dUMP-forming)
   dCTP + 2 H2O -> dUMP + Ammonium + Diphosphate  (cytoplasm)
   Genes: HMPREF9953_RS08030 or cdd

5. 5-Nucleotidase (dUMP), EC 3.1.3.5, 3.1.3.89
   dUMP + H2O -> Deoxyuridine + phosphate  (cytoplasm)
   Genes: HMPREF9953_RS09690 or HMPREF9953_RS02970 or HMPREF9953_RS00130 or HMPREF9953_RS05520

6. DUTP Diphosphatase, EC 3.6.1.-, 3.6.1.23, 3.6.1.9
   dUTP + H2O -> dUMP + H+ + Diphosphate  (cytoplasm)
   Genes: dut or HMPREF9953_RS00820

7. 5-Methylcytosine aminohydrolase, EC 3.5.4.1
   5-Methylcytosine + H2O + H+ -> Ammonium + Thymine  (cytoplasm)
   Genes: I6H57_RS04955 or HMPREF9953_RS03810 or HMPREF9953_RS09045 or dcd

8. 5-Nucleotidase (dCMP), EC 3.1.3.5, 3.1.3.89
   dCMP + H2O -> Deoxycytidine + phosphate  (cytoplasm)
   Genes: HMPREF9953_RS09690 or HMPREF9953_RS02970 or HMPREF9953_RS00130

9. Deoxycytidine Deaminase, EC 3.5.4.5
   Deoxycytidine + H2O + H+ -> Deoxyuridine + Ammonium  (cytoplasm)
   Genes: cdd or HMPREF9953_RS08030 or HMPREF9953_RS04390

10. 5-Nucleotidase (CMP), EC 3.1.3.5, 3.1.3.91
   CMP + H2O -> Cytidine + phosphate  (cytoplasm)
   Genes: HMPREF9953_RS09690 or HMPREF9953_RS02970 or HMPREF9953_RS00130

11. Cytidine Deaminase, EC 3.5.4.5
   Cytidine + H2O + H+ -> Ammonium + Uridine  (cytoplasm)
   Genes: cdd or HMPREF9953_RS08030 or HMPREF9953_RS04390

12. 5-Nucleotidase (dTMP), EC 3.1.3.35, 3.1.3.5, 3.1.3.89
   dTMP + H2O -> phosphate + Thymidine  (cytoplasm)
   Genes: HMPREF9953_RS02970 or HMPREF9953_RS09690 or HMPREF9953_RS00130

13. P1,P4-Bis(5-nucleosyl)-tetraphosphate nucleotidohydrolase, EC 3.6.1.17
   H2O + P1,P4-Bis(5-uridyl) tetraphosphate; UppppU <-> 2 H+ + UMP + UTP  (cytoplasm)
   Genes: HMPREF9953_RS00920

14. 5-Nucleotidase (UMP), EC 3.1.3.5
   H2O + UMP -> phosphate + Uridine  (cytoplasm)
   Genes: HMPREF9953_RS02970 or HMPREF9953_RS09690 or HMPREF9953_RS00130

Genes: ndk, HMPREF9953_RS09045, I6H57_RS04955, HMPREF9953_RS03810, dcd, cdd, HMPREF9953_RS08030, HMPREF9953_RS04390, dut, HMPREF9953_RS00820, HMPREF9953_RS09690, HMPREF9953_RS02970, HMPREF9953_RS00130, HMPREF9953_RS05520, udp, HMPREF9953_RS07490, HMPREF9953_RS00920